Human_S_4_DEF (opencobra/cobratoolbox): Pentose and Glucuronate Interconversions
Organism: Homo sapiens
12 reactions.

reaction | equation | compartment | EC | gene rule | PMID
Arabinose reductase | arab-L(c) + H+ + NADPH -> L Arabinitol + NADP+ | cytosol | 1.1.1.2, 1.1.1.21 | - | -
L-arabinitol 4-dehydrogenase | L Arabinitol + NAD+ <-> H+ + NADH + xylu-L(c) | cytosol | 1.1.1.12 | - | -
Dehydro-L-gulonate decarboxylase | 3-Dehydro-L-gulonate + H+ <-> CO2 + xylu-L(c) | cytosol | 4.1.1.34 | - | -
Xylulose reductase | H+ + NADPH + xylu-L(c) <-> NADP+ + Xylitol | cytosol | 1.1.1.10 | - | -
XYLTD_Dr | NAD+ + Xylitol <-> H+ + NADH + xylu-D(c) | cytosol | - | - | -
Xylulokinase | ATP + xylu-D(c) -> ADP + H+ + xu5p-D(c) | cytosol | 2.7.1.17 | - | -
L-gulonate 3-dehydrogenase | guln(c) + NAD+ <-> 3-Dehydro-L-gulonate + H+ + NADH | cytosol | 1.1.1.45 | - | -
Gulonate dehydrogenase, endoplasmic reticulum | D-Glucuronate + H+ + NADPH <-> guln(r) + NADP+ | endoplasmic reticulum | 1.1.1.19, 1.1.1.2 | - | -
RBK_D | ATP + rbl-D(c) -> ADP + H+ + ru5p-D(c) | cytosol | - | - | -
UDPglucuronate uridine-monophosphohydrolase | H2O + UDP-D-glucuronate -> D-Glucuronate 1-phosphate + 2 H+ + UMP | cytosol | - | - | -
Glucuronate 1-phosphate phosphatase | D-Glucuronate 1-phosphate + H2O -> D-Glucuronate + Phosphate | cytosol | - | - | -
UDP-glucuronate glucuronohydrolase | H2O + UDP-D-glucuronate -> D-Glucuronate + H+ + UDP | cytosol | 2.4.1.17, 3.2.1 | - | -